Pathway: Biosynthesis of cofactors - Haloferax volcanii SVX82
KEGG pathway hln01240
Organism: Haloferax volcanii SVX82 (Prokaryotes > Archaea > Methanobacteriota > Haloferax)
Projected from a reference pathway through KEGG orthologs, so not all of it need apply to this organism.
Class: Pathway map

## Coenzyme A biosynthesis, archaea, 2-oxoisovalerate => 4-phosphopantoate => CoA (module M00914, complete in this genome)
1. 3-Methyl-2-oxobutanoic acid => 2-Dehydropantoate. 5,10-Methylenetetrahydrofolate + 3-Methyl-2-oxobutanoic acid + H2O <=> Tetrahydrofolate + 2-Dehydropantoate (R01226, EC 2.1.2.11). Catalysed by 3-methyl-2-oxobutanoate hydroxymethyltransferase: panb (SVXHx_1898).
2. 2-Dehydropantoate => (R)-Pantoate. (R)-Pantoate + NADP+ <=> 2-Dehydropantoate + NADPH + H+ (R02472, EC 1.1.1.169). Catalysed by 2-dehydropantoate 2-reductase: pane (SVXHx_0065).
3. (R)-Pantoate => (R)-4-Phosphopantoate. ATP + (R)-Pantoate <=> ADP + (R)-4-Phosphopantoate (R09378, EC 2.7.1.169). Catalysed by pantoate kinase: pok (SVXHx_0634).
4. (R)-4-Phosphopantoate => D-4'-Phosphopantothenate. ATP + (R)-4-Phosphopantoate + beta-Alanine <=> AMP + Diphosphate + D-4'-Phosphopantothenate (R09379, EC 6.3.2.36). Catalysed by 4-phosphopantoate---beta-alanine ligase: pps (SVXHx_0633).
5. D-4'-Phosphopantothenate => (R)-4'-Phosphopantothenoyl-L-cysteine. CTP + D-4'-Phosphopantothenate + L-Cysteine <=> CMP + Diphosphate + (R)-4'-Phosphopantothenoyl-L-cysteine (R04231, EC 6.3.2.5). Catalysed by phosphopantothenoylcysteine decarboxylase / phosphopantothenate---cysteine ligase: dfp (SVXHx_1017).
6. (R)-4'-Phosphopantothenoyl-L-cysteine => Pantetheine 4'-phosphate. (R)-4'-Phosphopantothenoyl-L-cysteine <=> Pantetheine 4'-phosphate + CO2 (R03269, EC 4.1.1.36). Catalysed by phosphopantothenoylcysteine decarboxylase / phosphopantothenate---cysteine ligase: dfp.
7. Pantetheine 4'-phosphate => Dephospho-CoA. ATP + Pantetheine 4'-phosphate <=> Diphosphate + Dephospho-CoA (R03035, EC 2.7.7.3). Catalysed by pantetheine-phosphate adenylyltransferase: coad (SVXHx_1622).
8. Dephospho-CoA => CoA. GTP + Dephospho-CoA <=> GDP + CoA (R12608, EC 2.7.1.237). Catalysed by GTP-dependent dephospho-CoA kinase: dpck (SVXHx_2719).

## De novo pyrimidine biosynthesis, glutamine (+ PRPP) => UMP (module M00051, complete in this genome)
1. L-Glutamine => Carbamoyl phosphate. 2 ATP + L-Glutamine + HCO3- + H2O <=> 2 ADP + Orthophosphate + L-Glutamate + Carbamoyl phosphate (R00575, EC 6.3.5.5). Catalysed by carbamoyl-phosphate synthase large subunit: carb (SVXHx_2253); carbamoyl-phosphate synthase small subunit: cara (SVXHx_2093).
2. Carbamoyl phosphate => N-Carbamoyl-L-aspartate. Carbamoyl phosphate + L-Aspartate <=> Orthophosphate + N-Carbamoyl-L-aspartate (R01397, EC 2.1.3.2). Catalysed by aspartate carbamoyltransferase catalytic subunit: pyrb (SVXHx_1404); aspartate carbamoyltransferase regulatory subunit: pyri (SVXHx_1405).
3. N-Carbamoyl-L-aspartate => (S)-Dihydroorotate. (S)-Dihydroorotate + H2O <=> N-Carbamoyl-L-aspartate (R01993, EC 3.5.2.3). Catalysed by dihydroorotase: pyrc (SVXHx_2800).
4. (S)-Dihydroorotate => Orotate. (S)-Dihydroorotate + Quinone <=> Orotate + Hydroquinone (R01868, EC 1.3.5.2). Catalysed by dihydroorotate dehydrogenase: pyrd (SVXHx_2863).
5. Orotate + 5-Phospho-alpha-D-ribose 1-diphosphate => Orotidine 5'-phosphate. Orotidine 5'-phosphate + Diphosphate <=> Orotate + 5-Phospho-alpha-D-ribose 1-diphosphate (R01870, EC 2.4.2.10). Catalysed by orotate phosphoribosyltransferase: pyre (SVXHx_0314).
6. Orotidine 5'-phosphate => UMP. Orotidine 5'-phosphate <=> UMP + CO2 (R00965, EC 4.1.1.23). Catalysed by orotidine-5'-phosphate decarboxylase: pyrf (SVXHx_2021).

## F420 biosynthesis, archaea (module M00378, complete in this genome)
1. 5-Amino-6-(1-D-ribitylamino)uracil => 5-Amino-5-(4-hydroxybenzyl)-6-(D-ribitylimino)-5,6-dihydrouracil. 5-Amino-6-(1-D-ribitylamino)uracil + L-Tyrosine + S-Adenosyl-L-methionine <=> 5-Amino-5-(4-hydroxybenzyl)-6-(D-ribitylimino)-5,6-dihydrouracil + Iminoglycine + L-Methionine + 5'-Deoxyadenosine (R12161, EC 2.5.1.147). Catalysed by 5-amino-6-(D-ribitylamino)uracil---L-tyrosine 4-hydroxyphenyl transferase: cofh (SVXHx_2370).
2. 5-Amino-5-(4-hydroxybenzyl)-6-(D-ribitylimino)-5,6-dihydrouracil => 7,8-Didemethyl-8-hydroxy-5-deazariboflavin. 5-Amino-5-(4-hydroxybenzyl)-6-(D-ribitylimino)-5,6-dihydrouracil + S-Adenosyl-L-methionine <=> 7,8-Didemethyl-8-hydroxy-5-deazariboflavin + Ammonia + L-Methionine + 5'-Deoxyadenosine (R12162, EC 4.3.1.32). Catalysed by 7,8-didemethyl-8-hydroxy-5-deazariboflavin synthase: cofg (SVXHx_2367).
3. New starting compound: (2S)-2-Phospholactate => (2S)-Lactyl-2-diphospho-5'-guanosine. (2S)-2-Phospholactate + GTP <=> (2S)-Lactyl-2-diphospho-5'-guanosine + Diphosphate (R09397, EC 2.7.7.68). Catalysed by 2-phospho-L-lactate/phosphoenolpyruvate guanylyltransferase: cofc (SVXHx_2366).
4. (2S)-Lactyl-2-diphospho-5'-guanosine + 7,8-Didemethyl-8-hydroxy-5-deazariboflavin => Coenzyme F420-0. 7,8-Didemethyl-8-hydroxy-5-deazariboflavin + (2S)-Lactyl-2-diphospho-5'-guanosine <=> Coenzyme F420-0 + GMP (R09398, EC 2.7.8.28). Catalysed by LPPG:FO 2-phospho-L-lactate transferase: cofd (SVXHx_2123).
5. Coenzyme F420-0 => Coenzyme F420-1. Coenzyme F420-0 + GTP + L-Glutamate <=> Coenzyme F420-1 + GDP + Orthophosphate (R09399, EC 6.3.2.31). Catalysed by coenzyme F420-0:L-glutamate ligase / coenzyme F420-1:gamma-L-glutamate ligase: cofe (SVXHx_2683).
6. Coenzyme F420-1 => Coenzyme F420. Coenzyme F420-1 + GTP + L-Glutamate <=> Coenzyme F420 + GDP + Orthophosphate (R09400, EC 6.3.2.34). Catalysed by coenzyme F420-0:L-glutamate ligase / coenzyme F420-1:gamma-L-glutamate ligase: cofe.

## Pyrimidine ribonucleotide biosynthesis, UMP => UDP/UTP,CDP/CTP (module M00052, complete in this genome)
1. UMP <=> UDP. ATP + UMP <=> ADP + UDP (R00158, EC 2.7.4.22). Catalysed by uridylate kinase: pyrh (SVXHx_2751).
2. UDP <=> UTP. ATP + UDP <=> ADP + UTP (R00156, EC 2.7.4.6). Catalysed by nucleoside-diphosphate kinase: ndk (SVXHx_1861).
3. UTP => CTP. ATP + UTP + Ammonia <=> ADP + Orthophosphate + CTP (R00571, EC 6.3.4.2). Catalysed by CTP synthase: pyrg (SVXHx_1973). Alternatively: ATP + UTP + L-Glutamine + H2O <=> ADP + Orthophosphate + CTP + L-Glutamate (R00573, EC 6.3.4.2). Catalysed by CTP synthase: pyrg.
4. CTP <=> CDP. ATP + CDP <=> ADP + CTP (R00570, EC 2.7.4.6). Catalysed by nucleoside-diphosphate kinase: ndk.

## Molybdenum cofactor biosynthesis, GTP => molybdenum cofactor (module M00880, complete in this genome)
1. GTP => (8S)-3',8-Cyclo-7,8-dihydroguanosine 5'-triphosphate. GTP + S-Adenosyl-L-methionine + Reduced acceptor <=> (8S)-3',8-Cyclo-7,8-dihydroguanosine 5'-triphosphate + 5'-Deoxyadenosine + L-Methionine + Acceptor (R09394, EC 4.1.99.22). Catalysed by GTP 3',8-cyclase: moaa (SVXHx_1814).
2. (8S)-3',8-Cyclo-7,8-dihydroguanosine 5'-triphosphate => Precursor Z. (8S)-3',8-Cyclo-7,8-dihydroguanosine 5'-triphosphate + H2O <=> Precursor Z + Diphosphate (R11372, EC 4.6.1.17). Catalysed by cyclic pyranopterin monophosphate synthase: moac (SVXHx_1313).
3. Precursor Z => Molybdopterin. Precursor Z + 2 Thiocarboxy-[sulfur-carrier protein] <=> Molybdopterin + 2 Sulfur-carrier protein (R09395, EC 2.8.1.12). Catalysed by molybdopterin synthase catalytic subunit: moae (SVXHx_2753).
4. Molybdopterin => Adenylated molybdopterin. ATP + Molybdopterin <=> Diphosphate + Adenylated molybdopterin (R09726, EC 2.7.7.75). Catalysed by molybdopterin adenylyltransferase: moab (SVXHx_1953).
5. Adenylated molybdopterin => Molybdoenzyme molybdenum cofactor. Adenylated molybdopterin + Molybdate <=> Molybdoenzyme molybdenum cofactor + AMP + H2O (R09735, EC 2.10.1.1). Catalysed by molybdopterin molybdotransferase: moea (SVXHx_2307), moea2 (SVXHx_2308).

## Thiamine biosynthesis, archaea, AIR (+ NAD+) => TMP/TPP (module M00896, complete in this genome)
1. Glycine + NAD+ => ADP-5-ethyl-4-methylthiazole-2-carboxylate. NAD+ + Glycine + Hydrogen sulfide <=> Nicotinamide + ADP-5-ethyl-4-methylthiazole-2-carboxylate + 3 H2O (R12026, EC 2.4.2.59). Catalysed by sulfide-dependent adenosine diphosphate thiazole synthase: thi4 (SVXHx_0624).
2. ADP-5-ethyl-4-methylthiazole-2-carboxylate => 2-(2-Carboxy-4-methylthiazol-5-yl)ethyl phosphate. Reaction R10711. No gene is listed for this step.
3. New starting compound: Aminoimidazole ribotide => 4-Amino-2-methyl-5-(phosphooxymethyl)pyrimidine. Aminoimidazole ribotide + S-Adenosyl-L-methionine <=> 4-Amino-2-methyl-5-(phosphooxymethyl)pyrimidine + 5'-Deoxyadenosine + L-Methionine + Formate + CO (R03472, EC 4.1.99.17). Catalysed by phosphomethylpyrimidine synthase: thiC (SVXHx_2415).
4. 4-Amino-2-methyl-5-(phosphooxymethyl)pyrimidine => 4-Amino-5-hydroxymethyl-2-methylpyrimidine diphosphate. ATP + 4-Amino-2-methyl-5-(phosphooxymethyl)pyrimidine <=> ADP + 4-Amino-5-hydroxymethyl-2-methylpyrimidine diphosphate (R04509, EC 2.7.4.7). Catalysed by hydroxymethylpyrimidine/phosphomethylpyrimidine kinase: thiD (SVXHx_1933).
5. 4-Amino-5-hydroxymethyl-2-methylpyrimidine diphosphate + 2-(2-Carboxy-4-methylthiazol-5-yl)ethyl phosphate => Thiamin monophosphate. 4-Amino-5-hydroxymethyl-2-methylpyrimidine diphosphate + 2-(2-Carboxy-4-methylthiazol-5-yl)ethyl phosphate <=> Thiamin monophosphate + Diphosphate + CO2 (R10712, EC 2.5.1.3). Catalysed by thiamine-phosphate pyrophosphorylase: thiE (SVXHx_1931).
6. Thiamin monophosphate => Thiamin diphosphate. ATP + Thiamin monophosphate <=> ADP + Thiamin diphosphate (R00617, EC 2.7.4.16). Catalysed by thiamine-monophosphate kinase: thiL (SVXHx_2756).

## Adenine ribonucleotide biosynthesis, IMP => ADP,ATP (module M00049, complete in this genome)
1. IMP => N6-(1,2-Dicarboxyethyl)-AMP. GTP + IMP + L-Aspartate <=> GDP + Orthophosphate + N6-(1,2-Dicarboxyethyl)-AMP (R01135, EC 6.3.4.4). Catalysed by adenylosuccinate synthase: pura (SVXHx_1086).
2. N6-(1,2-Dicarboxyethyl)-AMP => AMP. N6-(1,2-Dicarboxyethyl)-AMP <=> Fumarate + AMP (R01083, EC 4.3.2.2). Catalysed by adenylosuccinate lyase: purb (SVXHx_1039).
3. AMP => ADP. ATP + AMP <=> 2 ADP (R00127, EC 2.7.4.3). Catalysed by adenylate kinase: adk (SVXHx_2106); adenylate kinase: fap7 (SVXHx_1256).
4. ADP => ATP. ATP + NDP <=> ADP + Nucleoside triphosphate (R00331, EC 2.7.4.6). Catalysed by nucleoside-diphosphate kinase: ndk.

## Heme biosynthesis, archaea, siroheme => heme (module M00847, complete in this genome)
1. Siroheme => 12,18-Didecarboxysiroheme. Siroheme <=> 12,18-Didecarboxysiroheme + 2 CO2 (R12000, EC 4.1.1.111). Catalysed by siroheme decarboxylase: ahbb (SVXHx_2299), ahba (SVXHx_2341).
2. 12,18-Didecarboxysiroheme <=> Fe-coproporphyrin III (R12001). Catalysed by Fe-coproporphyrin III synthase: SVXHx_1075.
3. Fe-coproporphyrin III => Heme. Fe-coproporphyrin III + 2 S-Adenosyl-L-methionine <=> Heme + 2 CO2 + 2 5'-Deoxyadenosine + 2 L-Methionine (R12002, EC 1.3.98.6). Catalysed by AdoMet-dependent heme synthase: ahbd (SVXHx_2429). Alternatively: Fe-coproporphyrin III + 2 Hydrogen peroxide <=> Heme + 2 CO2 + 4 H2O (R11522, EC 1.3.98.5). Catalysed by hydrogen peroxide-dependent heme synthase: hemq (SVXHx_2746).

## Cobalamin biosynthesis, anaerobic, uroporphyrinogen III => sirohydrochlorin => cobyrinate a,c-diamide (module M00924, partly present)
1. Uroporphyrinogen III => Precorrin 2. 2 S-Adenosyl-L-methionine + Uroporphyrinogen III <=> 2 S-Adenosyl-L-homocysteine + Precorrin 2 (R03194, EC 2.1.1.107). Catalysed by uroporphyrin-III C-methyltransferase: cysg (SVXHx_0074).
2. Precorrin 2 => Sirohydrochlorin. Precorrin 2 + NAD+ <=> Sirohydrochlorin + NADH + H+ (R03947, EC 1.3.1.76). Catalysed by precorrin-2 dehydrogenase: sirC (SVXHx_2300).
3. Sirohydrochlorin => Cobalt-sirohydrochlorin. Sirohydrochlorin + Cobalt ion <=> Cobalt-sirohydrochlorin + 2 H+ (R05807, EC 4.99.1.3). Catalysed by sirohydrochlorin cobaltochelatase: cbix (SVXHx_1082), cbix (SVXHx_3418).
4. Cobalt-sirohydrochlorin => Cobalt-factor III. Cobalt-sirohydrochlorin + S-Adenosyl-L-methionine <=> Cobalt-factor III + S-Adenosyl-L-homocysteine (R05808, EC 2.1.1.151). Catalysed by precorrin-2/cobalt-factor-2 C20-methyltransferase: cbil (SVXHx_3411).
5. Cobalt-factor III => Cobalt-precorrin 4. S-Adenosyl-L-methionine + Cobalt-factor III + Reduced acceptor <=> S-Adenosyl-L-homocysteine + Cobalt-precorrin 4 + Acceptor (R11580, EC 2.1.1.272). Catalysed by precorrin-3B C17-methyltransferase / cobalt-factor III methyltransferase: cbih (SVXHx_3414), cbih2 (SVXHx_3415).
6. Cobalt-precorrin 4 => Cobalt-precorrin 5A. Cobalt-precorrin 4 + S-Adenosyl-L-methionine <=> Cobalt-precorrin 5A + S-Adenosyl-L-homocysteine (R05810, EC 2.1.1.271). Catalysed by precorrin-4/cobalt-precorrin-4 C11-methyltransferase: cbif (SVXHx_3412).
7. Cobalt-precorrin 5A => Cobalt-precorrin 5B. Cobalt-precorrin 5A + H2O <=> Cobalt-precorrin 5B + Acetaldehyde (R07772, EC 3.7.1.12). Catalysed by cobalt-precorrin 5A hydrolase: cbig (SVXHx_3413).
8. Cobalt-precorrin 5B => Cobalt-precorrin 6. Reaction R07773. No gene is listed for this step.
9. Cobalt-precorrin 6 => Cobalt-dihydro-precorrin 6. Reaction R05812. No gene is listed for this step.
10. Cobalt-dihydro-precorrin 6 => Cobalt-precorrin 7. Cobalt-dihydro-precorrin 6 + S-Adenosyl-L-methionine <=> Cobalt-precorrin 7 + S-Adenosyl-L-homocysteine + CO2 (R07774, EC 2.1.1.196). Catalysed by cobalt-precorrin-6B (C15)-methyltransferase: cbit (SVXHx_3410).
11. Cobalt-precorrin 7 => Cobalt-precorrin 8. Cobalt-precorrin 7 + S-Adenosyl-L-methionine <=> Cobalt-precorrin 8 + S-Adenosyl-L-homocysteine (R07775, EC 2.1.1.289). Catalysed by cobalt-precorrin-7 (C5)-methyltransferase: cbie (SVXHx_3424).
12. Cobalt-precorrin 8 <=> Cobyrinate (R05814, EC 5.4.99.60). Catalysed by precorrin-8X/cobalt-precorrin-8 methylmutase: cbic (SVXHx_3423).
13. Cobyrinate => Cob(II)yrinate a,c diamide. Cobyrinate + 2 L-Glutamine + 2 ATP + 2 H2O <=> Cob(II)yrinate a,c diamide + 2 L-Glutamate + 2 ADP + 2 Orthophosphate (R05815, EC 6.3.5.11). Catalysed by cobyrinic acid a,c-diamide synthase: cobb (SVXHx_4143).

## Heme biosynthesis, plants and bacteria, glutamate => heme (module M00121, partly present)
1. L-Glutamate => L-Glutamyl-tRNA(Glu). tRNA(Glu) + L-Glutamate + ATP <=> L-Glutamyl-tRNA(Glu) + Diphosphate + AMP (R05578, EC 6.1.1.17). Catalysed by glutamyl-tRNA synthetase: gltx (SVXHx_1875).
2. L-Glutamyl-tRNA(Glu) => (S)-4-Amino-5-oxopentanoate. L-Glutamyl-tRNA(Glu) + NADPH + H+ <=> (S)-4-Amino-5-oxopentanoate + tRNA(Glu) + NADP+ (R04109, EC 1.2.1.70). Catalysed by glutamyl-tRNA reductase: hema (SVXHx_2301).
3. (S)-4-Amino-5-oxopentanoate => 5-Aminolevulinate. 5-Aminolevulinate <=> (S)-4-Amino-5-oxopentanoate (R02272, EC 5.4.3.8). Catalysed by glutamate-1-semialdehyde 2,1-aminomutase: heml (SVXHx_0078).
4. 5-Aminolevulinate => Porphobilinogen. 2 5-Aminolevulinate <=> Porphobilinogen + 2 H2O (R00036, EC 4.2.1.24). Catalysed by porphobilinogen synthase: hemb (SVXHx_0082).
5. Porphobilinogen => Hydroxymethylbilane. 4 Porphobilinogen + H2O <=> Hydroxymethylbilane + 4 Ammonia (R00084, EC 2.5.1.61). Catalysed by hydroxymethylbilane synthase: hemc (SVXHx_0075).
6. Hydroxymethylbilane => Uroporphyrinogen III. Hydroxymethylbilane <=> Uroporphyrinogen III + H2O (R03165, EC 4.2.1.75). Catalysed by uroporphyrinogen-III synthase: hemd (SVXHx_0073).
7. Uroporphyrinogen III => Coproporphyrinogen III. Reaction R03197. No gene is listed for this step.
8. Coproporphyrinogen III => Protoporphyrinogen IX. Reaction R03220 or R06895. No gene is listed for this step.
9. Protoporphyrinogen IX => Protoporphyrin. Protoporphyrinogen IX + 3 Quinone <=> Protoporphyrin + 3 Hydroquinone (R09489, EC 1.3.5.3). Catalysed by menaquinone-dependent protoporphyrinogen oxidase: hemg (SVXHx_1930).
10. Protoporphyrin => Heme. Reaction R00310. No gene is listed for this step.

## Cobalamin biosynthesis, aerobic, uroporphyrinogen III => precorrin 2 => cobyrinate a,c-diamide (module M00925, partly present)
1. Uroporphyrinogen III => Precorrin 2. Reaction R03194 (cysg), as in step 1 of module M00924.
2. Precorrin 2 => Precorrin 3A. S-Adenosyl-L-methionine + Precorrin 2 <=> S-Adenosyl-L-homocysteine + Precorrin 3A + H+ (R03948, EC 2.1.1.130). Catalysed by precorrin-2/cobalt-factor-2 C20-methyltransferase: cbil.
3. Precorrin 3A => Precorrin 3B. Reaction R05217. No gene is listed for this step.
4. Precorrin 3B => Precorrin 4. S-Adenosyl-L-methionine + Precorrin 3B <=> S-Adenosyl-L-homocysteine + Precorrin 4 (R05180, EC 2.1.1.131). Catalysed by precorrin-3B C17-methyltransferase / cobalt-factor III methyltransferase: cbih, cbih2.
5. Precorrin 4 => Precorrin 5. S-Adenosyl-L-methionine + Precorrin 4 <=> S-Adenosyl-L-homocysteine + Precorrin 5 (R05181, EC 2.1.1.133). Catalysed by precorrin-4/cobalt-precorrin-4 C11-methyltransferase: cbif.
6. Precorrin 5 => Precorrin 6X. Reaction R05219. No gene is listed for this step.
7. Precorrin 6X => Precorrin 6Y. Reaction R05150. No gene is listed for this step.
8. Precorrin 6Y => Precorrin 8X. Reaction R05149. No gene is listed for this step.
9. Precorrin 8X <=> Hydrogenobyrinate (R05177, EC 5.4.99.61). Catalysed by precorrin-8X/cobalt-precorrin-8 methylmutase: cbic.
10. Hydrogenobyrinate => Hydrogenobyrinate a,c diamide. Hydrogenobyrinate + 2 L-Glutamine + 2 ATP + 2 H2O <=> Hydrogenobyrinate a,c diamide + 2 Orthophosphate + 2 L-Glutamate + 2 ADP (R05224, EC 6.3.5.9). Catalysed by cobyrinic acid a,c-diamide synthase: cobb.
11. Hydrogenobyrinate a,c diamide => Cob(II)yrinate a,c diamide. Hydrogenobyrinate a,c diamide + Cobalt ion + ATP + H2O <=> Cob(II)yrinate a,c diamide + Orthophosphate + ADP + H+ (R05227, EC 6.6.1.2). Catalysed by cobaltochelatase CobN: cobn (SVXHx_3422).

## Menaquinone biosynthesis, chorismate (+ polyprenyl-PP) => menaquinol (module M00116, partly present)
1. Chorismate <=> Isochorismate (R01717, EC 5.4.4.2). Catalysed by menaquinone-specific isochorismate synthase: menf (SVXHx_1420).
2. Isochorismate => 2-Succinyl-5-enolpyruvyl-6-hydroxy-3-cyclohexene-1-carboxylate. Isochorismate + 2-Oxoglutarate <=> 2-Succinyl-5-enolpyruvyl-6-hydroxy-3-cyclohexene-1-carboxylate + CO2 (R08165, EC 2.2.1.9). Catalysed by 2-succinyl-5-enolpyruvyl-6-hydroxy-3-cyclohexene-1-carboxylate synthase: mend (SVXHx_1419).
3. 2-Succinyl-5-enolpyruvyl-6-hydroxy-3-cyclohexene-1-carboxylate => (1R,6R)-6-Hydroxy-2-succinylcyclohexa-2,4-diene-1-carboxylate. Reaction R08166. No gene is listed for this step.
4. (1R,6R)-6-Hydroxy-2-succinylcyclohexa-2,4-diene-1-carboxylate => 2-Succinylbenzoate. 2-Succinylbenzoate + H2O <=> (1R,6R)-6-Hydroxy-2-succinylcyclohexa-2,4-diene-1-carboxylate (R04031, EC 4.2.1.113). Catalysed by o-succinylbenzoate synthase: menc (SVXHx_1411).
5. 2-Succinylbenzoate => 2-Succinylbenzoyl-CoA. ATP + 2-Succinylbenzoate + CoA <=> AMP + Diphosphate + 2-Succinylbenzoyl-CoA (R04030, EC 6.2.1.26). Catalysed by o-succinylbenzoate---CoA ligase: mene (SVXHx_1341).
6. 2-Succinylbenzoyl-CoA => 1,4-Dihydroxy-2-naphthoyl-CoA. 2-Succinylbenzoyl-CoA <=> 1,4-Dihydroxy-2-naphthoyl-CoA + H2O (R07263, EC 4.1.3.36). Catalysed by naphthoate synthase: menb (SVXHx_1415).
7. 1,4-Dihydroxy-2-naphthoyl-CoA => 1,4-Dihydroxy-2-naphthoate. Reaction R07262. No gene is listed for this step.
8. 1,4-Dihydroxy-2-naphthoate + all-trans-Polyprenyl diphosphate => Demethylmenaquinol. all-trans-Polyprenyl diphosphate + 1,4-Dihydroxy-2-naphthoate <=> Demethylmenaquinol + Diphosphate + CO2 (R10757, EC 2.5.1.74). Catalysed by 1,4-dihydroxy-2-naphthoate polyprenyltransferase: mena (SVXHx_1412).
9. Demethylmenaquinol => Menaquinol. Reaction R09736. No gene is listed for this step.

## Cobalamin biosynthesis, cobyrinate a,c-diamide => cobalamin (module M00122, partly present)
1. Cob(II)yrinate a,c diamide => Adenosyl cobyrinate a,c diamide. 2 ATP + 2 Cob(II)yrinate a,c diamide + [Reduced NADPH---hemoprotein reductase] <=> 2 Triphosphate + 2 Adenosyl cobyrinate a,c diamide + [Oxidized NADPH---hemoprotein reductase] (R12184, EC 2.5.1.17). Catalysed by cob(I)alamin adenosyltransferase: pduo (SVXHx_2211); cob(I)alamin adenosyltransferase: coba (SVXHx_4142).
2. Adenosyl cobyrinate a,c diamide => Adenosyl cobyrinate hexaamide. Adenosyl cobyrinate a,c diamide + 4 L-Glutamine + 4 ATP + 4 H2O <=> Adenosyl cobyrinate hexaamide + 4 L-Glutamate + 4 Orthophosphate + 4 ADP (R05225, EC 6.3.5.10). Catalysed by adenosylcobyric acid synthase: cobq (SVXHx_4078).
3. Adenosyl cobyrinate hexaamide => Adenosyl cobinamide. ATP + Adenosyl cobyrinate hexaamide + (R)-1-Aminopropan-2-ol <=> ADP + Orthophosphate + Adenosyl cobinamide (R07302, EC 6.3.1.10). Catalysed by adenosylcobinamide-phosphate synthase: cobd (SVXHx_0539).
4. Adenosyl cobinamide => Adenosyl cobinamide phosphate. Reaction R05221 or R06558. No gene is listed for this step.
  Alternative to steps 3-4: Adenosyl cobyrinate hexaamide => Adenosyl cobinamide phosphate. Adenosyl cobyrinate hexaamide + D-1-Aminopropan-2-ol O-phosphate + ATP <=> Adenosyl cobinamide phosphate + ADP + Orthophosphate (R06529, EC 6.3.1.10). Catalysed by adenosylcobinamide-phosphate synthase: cobd.
5. Adenosyl cobinamide phosphate => Adenosine-GDP-cobinamide. Reaction R05222. No gene is listed for this step.
6. New starting compound: Dimethylbenzimidazole => N1-(5-Phospho-alpha-D-ribosyl)-5,6-dimethylbenzimidazole. Reaction R04148. No gene is listed for this step.
7. N1-(5-Phospho-alpha-D-ribosyl)-5,6-dimethylbenzimidazole => alpha-Ribazole. Reaction R04594. No gene is listed for this step.
8. Adenosine-GDP-cobinamide + alpha-Ribazole => Cobamide coenzyme. Cobamide coenzyme + GMP <=> Adenosine-GDP-cobinamide + alpha-Ribazole (R05223, EC 2.7.8.26). Catalysed by adenosylcobinamide-GDP ribazoletransferase: cobs (SVXHx_0540).

## Riboflavin biosynthesis, fungi, GTP => riboflavin/FMN/FAD (module M00911, partly present)
1. GTP => 2,5-Diamino-6-(5-phospho-D-ribosylamino)pyrimidin-4(3H)-one. Reaction R00425. No gene is listed for this step.
2. 2,5-Diamino-6-(5-phospho-D-ribosylamino)pyrimidin-4(3H)-one => 2,5-Diamino-6-(5-phospho-D-ribitylamino)pyrimidin-4(3H)-one. 2,5-Diamino-6-(5-phospho-D-ribosylamino)pyrimidin-4(3H)-one + NADH + H+ <=> 2,5-Diamino-6-(5-phospho-D-ribitylamino)pyrimidin-4(3H)-one + NAD+ (R09375, EC 1.1.1.302). Catalysed by 2,5-diamino-6-(ribosylamino)-4(3H)-pyrimidinone 5'-phosphate reductase: ribG (SVXHx_1307). Alternatively: 2,5-Diamino-6-(5-phospho-D-ribosylamino)pyrimidin-4(3H)-one + NADPH + H+ <=> 2,5-Diamino-6-(5-phospho-D-ribitylamino)pyrimidin-4(3H)-one + NADP+ (R09376, EC 1.1.1.302). Catalysed by 2,5-diamino-6-(ribosylamino)-4(3H)-pyrimidinone 5'-phosphate reductase: ribG.
3. 2,5-Diamino-6-(5-phospho-D-ribitylamino)pyrimidin-4(3H)-one => 5-Amino-6-(5'-phospho-D-ribitylamino)uracil. Reaction R09377. No gene is listed for this step.
4. 5-Amino-6-(5'-phospho-D-ribitylamino)uracil => 5-Amino-6-(1-D-ribitylamino)uracil. Reaction R07280. No gene is listed for this step.
5. New starting compound: D-Ribulose 5-phosphate => L-3,4-Dihydroxybutan-2-one 4-phosphate. D-Ribulose 5-phosphate <=> L-3,4-Dihydroxybutan-2-one 4-phosphate + Formate (R07281, EC 4.1.99.12). Catalysed by 3,4-dihydroxy 2-butanone 4-phosphate synthase: ribB (SVXHx_0308).
6. 5-Amino-6-(1-D-ribitylamino)uracil + L-3,4-Dihydroxybutan-2-one 4-phosphate => 6,7-Dimethyl-8-(D-ribityl)lumazine. 5-Amino-6-(1-D-ribitylamino)uracil + L-3,4-Dihydroxybutan-2-one 4-phosphate <=> 6,7-Dimethyl-8-(D-ribityl)lumazine + 2 H2O + Orthophosphate (R04457, EC 2.5.1.78). Catalysed by 6,7-dimethyl-8-ribityllumazine synthase: ribH (SVXHx_0927).
7. 6,7-Dimethyl-8-(D-ribityl)lumazine => Riboflavin. 2 6,7-Dimethyl-8-(D-ribityl)lumazine <=> Riboflavin + 5-Amino-6-(1-D-ribitylamino)uracil (R00066, EC 2.5.1.9). Catalysed by riboflavin synthase: ribE (SVXHx_0366).
8. Riboflavin => FMN. Reaction R00549. No gene is listed for this step.
9. FMN => FAD. Reaction R00161. No gene is listed for this step.

## NAD biosynthesis, aspartate => quinolinate => NAD (module M00115, partly present)
1. L-Aspartate => Iminoaspartate. L-Aspartate + Oxygen <=> Iminoaspartate + Hydrogen peroxide (R00481, EC 1.4.3.16). Catalysed by L-aspartate oxidase: nadb (SVXHx_2018).
2. Iminoaspartate => Quinolinate. Quinolinate + 2 H2O + Orthophosphate <=> Iminoaspartate + Glycerone phosphate (R04292, EC 2.5.1.72). Catalysed by quinolinate synthase: nada (SVXHx_2017).
3. Quinolinate => Nicotinate D-ribonucleotide. Nicotinate D-ribonucleotide + Diphosphate + CO2 <=> Quinolinate + 5-Phospho-alpha-D-ribose 1-diphosphate (R03348, EC 2.4.2.19). Catalysed by nicotinate-nucleotide pyrophosphorylase (carboxylating): nadc (SVXHx_2019).
4. Nicotinate D-ribonucleotide => Deamino-NAD+. Reaction R03005. No gene is listed for this step.
5. Deamino-NAD+ => NAD+. ATP + Deamino-NAD+ + Ammonia <=> AMP + Diphosphate + NAD+ (R00189, EC 6.3.1.5). Catalysed by NAD+ synthase: nade (SVXHx_2738).

## Pantothenate biosynthesis, valine/L-aspartate => pantothenate (module M00119, partly present)
1. L-Valine <=> 3-Methyl-2-oxobutanoic acid. L-Valine + 2-Oxoglutarate <=> 3-Methyl-2-oxobutanoic acid + L-Glutamate (R01214, EC 2.6.1.42). Catalysed by branched-chain amino acid aminotransferase: ilve (SVXHx_0310), ilve2 (SVXHx_0668).
2. 3-Methyl-2-oxobutanoic acid => 2-Dehydropantoate. Reaction R01226 (panb), as in step 1 of module M00914.
3. 2-Dehydropantoate => (R)-Pantoate. Reaction R02472 (pane), as in step 2 of module M00914.
4. New starting compound: L-Aspartate => beta-Alanine. L-Aspartate <=> beta-Alanine + CO2 (R00489, EC 4.1.1.11). Catalysed by tyrosine decarboxylase / aspartate 1-decarboxylase: mfna (SVXHx_0769).
5. (R)-Pantoate + beta-Alanine => Pantothenate. Reaction R02473. No gene is listed for this step.

## C1-unit interconversion, prokaryotes (module M00140, partly present)
1. Tetrahydrofolate => 5,10-Methylenetetrahydrofolate. 5,10-Methylenetetrahydrofolate + Glycine + H2O <=> Tetrahydrofolate + L-Serine (R00945, EC 2.1.2.1). Catalysed by glycine hydroxymethyltransferase: glya (SVXHx_1757), glya (SVXHx_3468).
2. 5,10-Methylenetetrahydrofolate <=> 5,10-Methenyltetrahydrofolate. 5,10-Methylenetetrahydrofolate + NADP+ <=> 5,10-Methenyltetrahydrofolate + NADPH (R01220, EC 1.5.1.5). Catalysed by methylenetetrahydrofolate dehydrogenase (NADP+) / methenyltetrahydrofolate cyclohydrolase: fold (SVXHx_1754).
3. 5,10-Methenyltetrahydrofolate <=> 10-Formyltetrahydrofolate. 5,10-Methenyltetrahydrofolate + H2O <=> 10-Formyltetrahydrofolate + H+ (R01655, EC 3.5.4.9). Catalysed by methylenetetrahydrofolate dehydrogenase (NADP+) / methenyltetrahydrofolate cyclohydrolase: fold.
4. 10-Formyltetrahydrofolate => Tetrahydrofolate. Reaction R00943. No gene is listed for this step.

## Lipoic acid biosynthesis, plants and bacteria, octanoyl-ACP => dihydrolipoyl-E2/H (module M00881, partly present)
1. Octanoyl-[acp] => [Lipoyl-carrier protein E2]-N6-octanoyl-L-lysine. Reaction R12427. No gene is listed for this step.
2. [Lipoyl-carrier protein E2]-N6-octanoyl-L-lysine => Enzyme N6-(dihydrolipoyl)lysine. [Lipoyl-carrier protein E2]-N6-octanoyl-L-lysine + [Fe-S] cluster scaffold protein carrying a [4Fe-4S]2+ cluster + 2 S-Adenosyl-L-methionine + 2 Reduced [2Fe-2S] ferredoxin + 8 H+ <=> Enzyme N6-(dihydrolipoyl)lysine + [Fe-S] cluster scaffold protein + 2 Hydrogen sulfide + 4 Fe2+ + 2 L-Methionine + 2 5'-Deoxyadenosine + 2 Oxidized [2Fe-2S] ferredoxin (R12423, EC 2.8.1.8). Catalysed by lipoyl synthase: lipa (SVXHx_2876).
3. From the substrate of step 1: Octanoyl-[acp] => [Glycine cleavage system H]-N6-octanoyl-L-lysine. Reaction R12428. No gene is listed for this step.
4. [Glycine cleavage system H]-N6-octanoyl-L-lysine => Dihydrolipoylprotein. [Glycine cleavage system H]-N6-octanoyl-L-lysine + [Fe-S] cluster scaffold protein carrying a [4Fe-4S]2+ cluster + 2 S-Adenosyl-L-methionine + 2 Reduced [2Fe-2S] ferredoxin + 8 H+ <=> Dihydrolipoylprotein + [Fe-S] cluster scaffold protein + 2 Hydrogen sulfide + 4 Fe2+ + 2 L-Methionine + 2 5'-Deoxyadenosine + 2 Oxidized [2Fe-2S] ferredoxin (R12424, EC 2.8.1.8). Catalysed by lipoyl synthase: lipa.

## Further reactions
  3-Ketoglutaryl-[acp] methyl ester => 3-Hydroxyglutaryl-[acp] methyl ester. 3-Ketoglutaryl-[acp] methyl ester + NADPH + H+ <=> 3-Hydroxyglutaryl-[acp] methyl ester + NADP+ (R10116, EC 1.1.1.100). Catalysed by 3-oxoacyl-[acyl-carrier protein] reductase: fabg (SVXHx_0277), fabg2 (SVXHx_3344).
  3-Ketopimeloyl-[acp] methyl ester => 3-Hydroxypimeloyl-[acp] methyl ester. 3-Ketopimeloyl-[acp] methyl ester + NADPH + H+ <=> 3-Hydroxypimeloyl-[acp] methyl ester + NADP+ (R10120, EC 1.1.1.100). Catalysed by 3-oxoacyl-[acyl-carrier protein] reductase: fabg, fabg2.
  Adenylyl-[sulfur-carrier protein] => Thiocarboxy-[sulfur-carrier protein]. [Enzyme]-S-sulfanylcysteine + Adenylyl-[sulfur-carrier protein] + Reduced acceptor <=> AMP + Thiocarboxy-[sulfur-carrier protein] + [Enzyme]-cysteine + Acceptor (R07461, EC 2.8.1.4). Catalysed by tRNA uracil 4-sulfurtransferase: thiI (SVXHx_1599).
  3-Hydroxy-L-kynurenine => 3-Hydroxyanthranilate. 3-Hydroxy-L-kynurenine + H2O <=> 3-Hydroxyanthranilate + L-Alanine (R02668, EC 3.7.1.3). Catalysed by kynureninase: kynu (SVXHx_2098).
  6-(Hydroxymethyl)-7,8-dihydropterin => Dihydropteroate. 6-(Hydroxymethyl)-7,8-dihydropterin + 4-Aminobenzoate <=> Dihydropteroate + H2O (R03066, EC 2.5.1.15). Catalysed by dihydropteroate synthase: folp (SVXHx_1714).
  6-Hydroxymethyl-7,8-dihydropterin diphosphate => Dihydropteroate. 6-Hydroxymethyl-7,8-dihydropterin diphosphate + 4-Aminobenzoate <=> Diphosphate + Dihydropteroate (R03067, EC 2.5.1.15). Catalysed by dihydropteroate synthase: folp.
  Dihydrofolate <=> Tetrahydrofolate. Tetrahydrofolate + NAD+ <=> Dihydrofolate + NADH + H+ (R00936, EC 1.5.1.3). Catalysed by dihydrofolate reductase: fola (SVXHx_1239), fola2 (SVXHx_1703).
  Dihydrofolate <=> Tetrahydrofolate. Tetrahydrofolate + NADP+ <=> Dihydrofolate + NADPH + H+ (R00939, EC 1.5.1.3). Catalysed by dihydrofolate reductase: fola, fola2.
  UDP-glucose => UDP-glucuronate. UDP-glucose + H2O + 2 NAD+ <=> UDP-glucuronate + 2 NADH + 2 H+ (R00286, EC 1.1.1.22). Catalysed by UDPglucose 6-dehydrogenase: aglm (SVXHx_1477), aglm2 (SVXHx_2508).
  L-Gulonate => L-Gulono-1,4-lactone. L-Gulono-1,4-lactone + H2O <=> L-Gulonate (R02933, EC 3.1.1.17). Catalysed by gluconolactonase: gnl (SVXHx_3390).
  Dethiobiotin => Biotin. Dethiobiotin + Sulfur donor + 2 S-Adenosyl-L-methionine + 2 e- + 2 H+ <=> Biotin + 2 L-Methionine + 2 5'-Deoxyadenosine (R01078, EC 2.8.1.6). Catalysed by biotin synthase: biob (SVXHx_3515).
  L-Tyrosine => Tyramine. L-Tyrosine <=> Tyramine + CO2 (R00736, EC 4.1.1.25). Catalysed by tyrosine decarboxylase / aspartate 1-decarboxylase: mfna.
  (2R)-O-Phospho-3-sulfolactate => (2R)-3-Sulfolactate. (2R)-O-Phospho-3-sulfolactate + H2O <=> (2R)-3-Sulfolactate + Orthophosphate (R05789, EC 3.1.3.71). Catalysed by 2-phosphosulfolactate phosphatase: comb (SVXHx_3071).
  3-Aminopropanal => beta-Alanine. 3-Aminopropanal + NAD+ + H2O <=> beta-Alanine + NADH + H+ (R00904, EC 1.2.1.3). Catalysed by aldehyde dehydrogenase (NAD+): aldh (SVXHx_1140), aldh (SVXHx_3482).
  Dihydrolipoylprotein => Enzyme N6-(dihydrolipoyl)lysine. Dihydrolipoylprotein + Lipoyl-carrier protein E2 <=> Glycine cleavage system H + Enzyme N6-(dihydrolipoyl)lysine (R12432, EC 2.3.1.204). Catalysed by lipoyl-[GcvH]:protein N-lipoyltransferase: lpla2 (SVXHx_2799).
  D-Ribose 5-phosphate + D-Glyceraldehyde 3-phosphate + L-Glutamine => Pyridoxal phosphate. D-Ribose 5-phosphate + D-Glyceraldehyde 3-phosphate + L-Glutamine <=> Pyridoxal phosphate + L-Glutamate + 3 H2O + Orthophosphate (R10089, EC 4.3.3.6). Catalysed by pyridoxal 5'-phosphate synthase pdxS subunit: pdxs (SVXHx_2279); pyridoxal 5'-phosphate synthase pdxT subunit: pdxt (SVXHx_0391).
  Heme => Heme O. Heme + H2O + trans,trans-Farnesyl diphosphate <=> Heme O + Diphosphate (R07411, EC 2.5.1.141). Catalysed by heme o synthase: ctab (SVXHx_0967).
  Heme O => Heme A. Heme O + H2O + 2 Acceptor <=> Heme A + 2 Reduced acceptor (R07412, EC 1.17.99.9). Catalysed by heme a synthase: ctaa (SVXHx_2170).
  7,8-Dihydroneopterin 3'-triphosphate => 6-Pyruvoyltetrahydropterin. 7,8-Dihydroneopterin 3'-triphosphate <=> 6-Pyruvoyltetrahydropterin + Triphosphate (R04286, EC 4.2.3.12). Catalysed by 6-pyruvoyltetrahydropterin/6-carboxytetrahydropterin synthase: qued (SVXHx_1242), qued2 (SVXHx_1674).
  4-Methyl-5-(2-phosphooxyethyl)thiazole + 4-Amino-5-hydroxymethyl-2-methylpyrimidine diphosphate => Thiamin monophosphate. 4-Amino-5-hydroxymethyl-2-methylpyrimidine diphosphate + 4-Methyl-5-(2-phosphooxyethyl)thiazole <=> Diphosphate + Thiamin monophosphate (R03223, EC 2.5.1.3). Catalysed by thiamine-phosphate pyrophosphorylase: thiE.
  NAD+ => NADP+. ATP + NAD+ <=> ADP + NADP+ (R00104, EC 2.7.1.23). Catalysed by NAD+ kinase: ppnk (SVXHx_0796), nadk (SVXHx_2251).
  Dihydrofolate <=> Folate. Dihydrofolate + NAD+ <=> Folate + NADH + H+ (R02235, EC 1.5.1.3). Catalysed by dihydrofolate reductase: fola, fola2.
  Folate => Tetrahydrofolate. Tetrahydrofolate + 2 NAD+ <=> Folate + 2 NADH + 2 H+ (R00937, EC 1.5.1.3). Catalysed by dihydrofolate reductase: fola, fola2.
  Folate => Tetrahydrofolate. Tetrahydrofolate + 2 NADP+ <=> Folate + 2 NADPH + 2 H+ (R00940, EC 1.5.1.3). Catalysed by dihydrofolate reductase: fola, fola2.
  Dihydrofolate <=> Folate. Dihydrofolate + NADP+ <=> Folate + NADPH + H+ (R02236, EC 1.5.1.3). Catalysed by dihydrofolate reductase: fola, fola2.
  Thiamine => 5-(2-Hydroxyethyl)-4-methylthiazole + 4-Amino-5-hydroxymethyl-2-methylpyrimidine. Thiamine + H2O <=> 4-Amino-5-hydroxymethyl-2-methylpyrimidine + 5-(2-Hydroxyethyl)-4-methylthiazole + H+ (R02133, EC 3.5.99.2). Catalysed by thiaminase (transcriptional activator TenA): tenA (SVXHx_3473), tenA2 (SVXHx_3474).
  4-Amino-5-hydroxymethyl-2-methylpyrimidine => 4-Amino-2-methyl-5-(phosphooxymethyl)pyrimidine. ATP + 4-Amino-5-hydroxymethyl-2-methylpyrimidine <=> ADP + 4-Amino-2-methyl-5-(phosphooxymethyl)pyrimidine (R03471, EC 2.7.1.49). Catalysed by hydroxymethylpyrimidine/phosphomethylpyrimidine kinase: thiD.
  5-(2-Hydroxyethyl)-4-methylthiazole => 4-Methyl-5-(2-phosphooxyethyl)thiazole. ATP + 5-(2-Hydroxyethyl)-4-methylthiazole <=> ADP + 4-Methyl-5-(2-phosphooxyethyl)thiazole (R04448, EC 2.7.1.50). Catalysed by hydroxyethylthiazole kinase: thiM (SVXHx_1932).
  Enzyme N6-(dihydrolipoyl)lysine <=> Enzyme N6-(lipoyl)lysine. Enzyme N6-(dihydrolipoyl)lysine + NAD+ <=> Enzyme N6-(lipoyl)lysine + NADH + H+ (R07618, EC 1.8.1.4). Catalysed by dihydrolipoyl dehydrogenase: pdhd (SVXHx_2880).
  L-Methionine => S-Adenosyl-L-methionine. Orthophosphate + Diphosphate + S-Adenosyl-L-methionine <=> ATP + L-Methionine + H2O (R00177, EC 2.5.1.6). Catalysed by S-adenosylmethionine synthetase: metk (SVXHx_1597).
  Nicotinate => Nicotinate D-ribonucleotide. Nicotinate D-ribonucleotide + Diphosphate + ADP + Orthophosphate <=> Nicotinate + 5-Phospho-alpha-D-ribose 1-diphosphate + ATP + H2O + H+ (R01724, EC 6.3.4.21). Catalysed by nicotinate phosphoribosyltransferase: pncb (SVXHx_2789).
  Cob(I)alamin => Cobamide coenzyme. ATP + Cob(I)alamin <=> Triphosphate + Cobamide coenzyme (R01492, EC 2.5.1.17). Catalysed by cob(I)alamin adenosyltransferase: pduo; cob(I)alamin adenosyltransferase: coba.
  Reduced FMN => Dimethylbenzimidazole. Reduced FMN + Oxygen <=> Dimethylbenzimidazole + D-Erythrose 4-phosphate + H2O (R09083, EC 1.13.11.79). Catalysed by 5,6-dimethylbenzimidazole synthase: blub (SVXHx_0600).
  Octanoic acid => [Lipoyl-carrier protein E2]-N6-octanoyl-L-lysine. ATP + Octanoic acid + Lipoyl-carrier protein E2 <=> [Lipoyl-carrier protein E2]-N6-octanoyl-L-lysine + AMP + Diphosphate (R12429, EC 6.3.1.20). Catalysed by lipoate---protein ligase: lpla (SVXHx_0524).
  7,8-Dihydrobiopterin => Tetrahydrobiopterin. Tetrahydrobiopterin + NADP+ <=> 7,8-Dihydrobiopterin + NADPH + H+ (R11765, EC 1.5.1.3). Catalysed by dihydrofolate reductase: fola, fola2.

## Modules complete in this genome
  Adenine ribonucleotide biosynthesis, IMP => ADP,ATP (M00049)
  De novo pyrimidine biosynthesis, glutamine (+ PRPP) => UMP (M00051)
  Pyrimidine ribonucleotide biosynthesis, UMP => UDP/UTP,CDP/CTP (M00052)
  F420 biosynthesis, archaea (M00378)
  Heme biosynthesis, archaea, siroheme => heme (M00847)
  Molybdenum cofactor biosynthesis, GTP => molybdenum cofactor (M00880)
  Coenzyme A biosynthesis, archaea, 2-oxoisovalerate => 4-phosphopantoate => CoA (M00914)
  Pyridoxal phosphate biosynthesis, R5P + glyceraldehyde-3P + glutamine => pyridoxal-P (M00916)
  Thiamine biosynthesis, archaea, AIR (+ NAD+) => TMP/TPP (M00896)
